Drug metabolism - other enzymes in Streptococcus sp. HSISM1
Subsystem of 1316408.3 (emmamglass/Bacterial_Pathogens_GENRE_Database), a genome-scale metabolic model of Streptococcus sp. HSISM1. It holds 9 reactions and 15 genes.
The model file names no subsystems; reactions are grouped by the subsystem or pathway that their identifiers have in BiGG, VMH, KEGG or MetaCyc, so a group may be only a fragment of its pathway.
The model names genes by KEGG entries, such as fpr:FP2_09840. These are probably homologs, not this organism's own genes.

- 5'-Deoxy-5-fluorocytidine + H2O + H+ <=> Doxifluridine + NH3 in the cytosol. 5'-deoxy-5-fluorocytidine aminohydrolase (EC 3.5.4.5), encoded by fpr:FP2_09840 or sagp:V193_04415 or sip:N597_01775 or scf:Spaf_1220.
- 6-Methylmercaptopurine + PRPP <=> 6-Methylthioinosine-5'-monophosphate + PPi + H+ in the cytosol. 6-Methylthiopurine 5'-Monophosphate Ribonucleotide:Diphosphate Phospho-D-Ribosyltransferase (EC 2.4.2.8), encoded by scp:HMPREF0833_11487.
- Mercaptopurine + PRPP <=> 6-Thioinosine 5'-monophosphate + PPi + H+ in the cytosol. 6-Thioinosine 5'-Monophosphate:Diphosphate Phospho-D-Ribosyltransferase (EC 2.4.2.8), encoded by scp:HMPREF0833_11487.
- H2O + NAD + 6-Thioinosine 5'-monophosphate <=> 6-Thioxanthine 5'-monophosphate + NADH + H+ in the cytosol. 6-thioinosine 5'-monophosphate:NAD+ oxidoreductase (EC 1.1.1.205), encoded by cts:Ctha_1197 or orb:IPMB12_08890 or scp:HMPREF0833_11466.
- 6-Thioxanthine 5'-monophosphate + H2O + ATP + L-Glutamine <=> 6-Thioguanosine monophosphate + PPi + AMP + L-Glutamate + 3 H+ in the cytosol. 6-Thioxanthine 5'-Monophosphate:L-Glutamine Amido-Ligase (Amp-Forming) (EC 6.3.5.2), encoded by scp:HMPREF0833_10410 or scf:Spaf_1039.
- Thioguanine + PRPP <=> 6-Thioguanosine monophosphate + PPi + H+ in the cytosol. 6-Thioguanosine Monophosphate:Diphosphate Phospho-D-Ribosyltransferase (EC 2.4.2.8), encoded by scp:HMPREF0833_11487.
- Floxuridine + ATP <=> 5-Fluorodeoxyuridine monophosphate + ADP + H+ in the cytosol. ATP:5-fluorodeoxyuridine 5'-phosphotransferase (EC 2.7.1.21), encoded by scp:HMPREF0833_10488.
- 5-FU + Ribose 1-phosphate => 5-Fluorouridine + Phosphate in the cytosol. 5-fluorouridine:phosphate alpha-D-ribosyltransferase (EC 2.4.2.3), encoded by glo:Glov_2578 or spoa:EQM13_03920.
- 5-Fluorouridine + ATP <=> 5-Fluorouridine monophosphate + ADP + H+ in the cytosol. ATP:5-fluorouridine 5'-phosphotransferase (EC 2.7.1.48), encoded by stv:V470_08980 or scp:HMPREF0833_10768.